iMOLT4 (opencobra/cobratoolbox): Folate Metabolism
Organism: Homo sapiens
39 reactions and 12 genes.

- H+ + NADPH + 7,8-Dihydrofolate <=> NADP+ + 5,6,7,8-Tetrahydrofolate in the cytosol. Dihydrofolate reductase (EC 1.5.1.3), encoded by DHFR.
- 4 ATP(4-) + 4 L-glutamate(1-) + 5,6,7,8-Tetrahydrofolate => 4 H+ + 4 ADP + 4 phosphate + pentaglutamyl folate (THF) in the cytosol. Folylpolyglutamate synthetase, encoded by FPGS.
- ATP(4-) + L-glutamate(1-) + pentaglutamyl folate (THF) => H+ + ADP + phosphate + hexaglutamyl folate (THF) in the cytosol. Folylpolyglutamate synthetase, encoded by FPGS.
- ATP(4-) + L-glutamate(1-) + hexaglutamyl folate (THF) => H+ + ADP + phosphate + heptaglutamyl folate (THF) in the cytosol. Folylpolyglutamate synthetase, encoded by FPGS.
- ATP(4-) + 5,6,7,8-Tetrahydrofolate + Formate => 10-Formyltetrahydrofolate + ADP + phosphate in the cytosol. FTHFL, encoded by (MTHFD1) or (LOC286297).
- 10-Formyltetrahydrofolate + 4 ATP(4-) + 4 L-glutamate(1-) => 10-formyltetrahydrofolate-[Glu](5) + 4 H+ + 4 ADP + 4 phosphate in the cytosol. Folylpolyglutamate synthetase (10fthf), encoded by FPGS.
- 10-formyltetrahydrofolate-[Glu](5) + ATP(4-) + L-glutamate(1-) => 10-formyltetrahydrofolate-[Glu](6) + H+ + ADP + phosphate in the cytosol. Folylpolyglutamate synthetase (10fthf), encoded by FPGS.
- 10-formyltetrahydrofolate-[Glu](6) + ATP(4-) + L-glutamate(1-) => 10-formyltetrahydrofolate-[Glu](7) + H+ + ADP + phosphate in the cytosol. Folylpolyglutamate synthetase (10fthf), encoded by FPGS.
- 10-Formyltetrahydrofolate + H2O + NADP+ => H+ + NADPH + CO2 + 5,6,7,8-Tetrahydrofolate in the cytosol. 10-formyltetrahydrofolate:NADP+ oxidoreductase (EC 1.5.1.6), encoded by ALDH1L1.
- H2O + 5,10-Methenyltetrahydrofolate <=> 10-Formyltetrahydrofolate + H+ in the cytosol. Methenyltetrahydrofolate cyclohydrolase (EC 1.5.1.15, 3.5.4.9), encoded by (MTHFD1) or (MTHFD2P1) or (MTHFD2L).
- 4 ATP(4-) + 4 L-glutamate(1-) + 7,8-Dihydrofolate => 4 H+ + 4 ADP + 4 phosphate + pentaglutamyl folate (DHF) in the cytosol. Folylpolyglutamate synthetase (DHF), encoded by FPGS.
- ATP(4-) + L-glutamate(1-) + pentaglutamyl folate (DHF) => H+ + ADP + phosphate + hexaglutamyl folate (DHF) in the cytosol. Folylpolyglutamate  synthetase (DHF), encoded by FPGS.
- ATP(4-) + L-glutamate(1-) + hexaglutamyl folate (DHF) => H+ + ADP + phosphate + heptaglutamyl folate (DHF) in the cytosol. Folylpolyglutamate synthetase (DHF), encoded by FPGS.
- 4 L-glutamate(1-) + 4 ATP(4-) + 7,8-Dihydrofolate => 4 H+ + 4 ADP + 4 phosphate + pentaglutamyl folate (DHF) in the mitochondrion. Folylpolyglutamate synthetase (DHF), mitochondrial, encoded by FPGS.
- L-glutamate(1-) + ATP(4-) + pentaglutamyl folate (DHF) => H+ + hexaglutamyl folate (DHF) + ADP + phosphate in the mitochondrion. Folylpolyglutamate  synthetase (DHF), mitochondrial, encoded by FPGS.
- L-glutamate(1-) + hexaglutamyl folate (DHF) + ATP(4-) => H+ + heptaglutamyl folate (DHF) + ADP + phosphate in the mitochondrion. Folylpolyglutamate synthetase (DHF), mitochondrial, encoded by FPGS.
- 4 L-glutamate(1-) + 4 ATP(4-) + 5,6,7,8-Tetrahydrofolate => 4 H+ + pentaglutamyl folate (THF) + 4 ADP + 4 phosphate in the mitochondrion. Folylpolyglutamate synthetase, mitochondrial, encoded by FPGS.
- L-glutamate(1-) + pentaglutamyl folate (THF) + ATP(4-) => H+ + hexaglutamyl folate (THF) + ADP + phosphate in the mitochondrion. Folylpolyglutamate synthetase, mitochondrial, encoded by FPGS.
- L-glutamate(1-) + hexaglutamyl folate (THF) + ATP(4-) => H+ + heptaglutamyl folate (THF) + ADP + phosphate in the mitochondrion. Folylpolyglutamate synthetase, mitochondrial, encoded by FPGS.
- 2 H+ + 5-Formiminotetrahydrofolate => Ammonium + 5,10-Methenyltetrahydrofolate in the cytosol. Formimidoyltransferase cyclodeaminase reversible (EC 4.3.1.4), encoded by (FTCD) or (FTCD).
- NADP+ + 5,10-Methylenetetrahydrofolate <=> NADPH + 5,10-Methenyltetrahydrofolate in the cytosol. Methylenetetrahydrofolate dehydrogenase (NADP) (EC 1.5.1.5), encoded by MTHFD1.
- NAD+ + 5,10-Methylenetetrahydrofolate <=> NADH + 5,10-Methenyltetrahydrofolate in the cytosol. MTHFD2 (EC 1.5.1.15), encoded by (MTHFD2P1) or (MTHFD2L).
- ATP(4-) + Formate + 5,6,7,8-Tetrahydrofolate => 10-Formyltetrahydrofolate + ADP + phosphate in the mitochondrion. FTHFLm, encoded by MTHFD1L.
- 10-Formyltetrahydrofolate + 4 L-glutamate(1-) + 4 ATP(4-) => 10-formyltetrahydrofolate-[Glu](5) + 4 H+ + 4 ADP + 4 phosphate in the mitochondrion. Folylpolyglutamate synthetase (10fthf), mitochondrial, encoded by FPGS.
- 10-formyltetrahydrofolate-[Glu](5) + L-glutamate(1-) + ATP(4-) => 10-formyltetrahydrofolate-[Glu](6) + H+ + ADP + phosphate in the mitochondrion. Folylpolyglutamate synthetase (10fthf), mitochondrial, encoded by FPGS.
- 10-formyltetrahydrofolate-[Glu](6) + L-glutamate(1-) + ATP(4-) => 10-formyltetrahydrofolate-[Glu](7) + H+ + ADP + phosphate in the mitochondrion. Folylpolyglutamate synthetase (10fthf), mitochondrial, encoded by FPGS.
- H2O + 5,10-Methenyltetrahydrofolate <=> 10-Formyltetrahydrofolate + H+ in the mitochondrion. Methenyltetrahydrifikate cyclohydrolase  mitochondrial (EC 1.5.1.15, 3.5.4.9), encoded by (MTHFD1L) or (MTHFD2).
- 10-formyltetrahydrofolate-[Glu](7) + H2O => 10-formyltetrahydrofolate-[Glu](6) + L-glutamate(1-) in the lysosome. GGH-10FTHF7GLUl, encoded by GGH.
- 10-formyltetrahydrofolate-[Glu](6) + H2O => 10-formyltetrahydrofolate-[Glu](5) + L-glutamate(1-) in the lysosome. GGH-10FTHF6GLUl, encoded by GGH.
- 10-formyltetrahydrofolate-[Glu](5) + 4 H2O => 10-Formyltetrahydrofolate + 4 L-glutamate(1-) in the lysosome. GGH-10FTHF5GLUl, encoded by GGH.
- H2O + heptaglutamyl folate (DHF) => hexaglutamyl folate (DHF) + L-glutamate(1-) in the lysosome. GGH-7DHFl, encoded by GGH.
- H2O + hexaglutamyl folate (DHF) => pentaglutamyl folate (DHF) + L-glutamate(1-) in the lysosome. GGH-6DHFl, encoded by GGH.
- 4 H2O + pentaglutamyl folate (DHF) => 7,8-Dihydrofolate + 4 L-glutamate(1-) in the lysosome. GGH-5DHFl, encoded by GGH.
- H2O + heptaglutamyl folate (THF) => hexaglutamyl folate (THF) + L-glutamate(1-) in the lysosome. GGH-7THFl, encoded by GGH.
- H2O + hexaglutamyl folate (THF) => pentaglutamyl folate (THF) + L-glutamate(1-) in the lysosome. GGH-6THFl, encoded by GGH.
- 4 H2O + pentaglutamyl folate (THF) => 4 L-glutamate(1-) + 5,6,7,8-Tetrahydrofolate in the lysosome. GGH-5THFl, encoded by GGH.
- NAD+ + 5,10-Methylenetetrahydrofolate <=> NADH + 5,10-Methenyltetrahydrofolate in the mitochondrion. Methylenetetrahydrofolate dehydrogenase (NAD), mitochondrial (EC 1.5.1.15), encoded by MTHFD2.
- NADP+ + 5,10-Methylenetetrahydrofolate <=> NADPH + 5,10-Methenyltetrahydrofolate in the mitochondrion. Methylenetetrahydrofolate dehydrogenase  NADP   mitochondrial (EC 1.5.1.5), encoded by (MTHFD1L) or (MTHFD2).
- 2 H+ + NADPH + 5,10-Methylenetetrahydrofolate => NADP+ + 5-Methyltetrahydrofolate in the cytosol. 5 10 methylenetetrahydrofolatereductase  NADPH (EC 1.5.1.20), encoded by MTHFR.

Genes: DHFR, FPGS, FTCD, ALDH1L1, MTHFD1, LOC286297, MTHFD1L, GGH, MTHFD2P1, MTHFD2L, MTHFD2, MTHFR